AGORA2 Enterococcus faecalis ERV85: Histidine metabolism
Organism: Enterococcus faecalis ERV85
4 reactions and 5 genes.

reaction | equation | compartment | EC | gene rule | PMID
FGLU: formimidoylglutamase | N-Formimidoyl-L-glutamate + Water + proton -> Formamide + L-glutamate | cytosol | 3.5.3.8 | HMPREF1342_RS16420 | -
HISD: Histidase | L-histidine -> Ammonium + Urocanate | cytosol | 4.3.1.3 | WP_002382341.1 | -
IMACTD: Imidazole Acetaldeyde Dehydrogenase | Water + imidazole-4-acetaldehyde + Nicotinamide adenine dinucleotide -> 2 proton + imidazol-4-ylacetate + Nicotinamide adenine dinucleotide - reduced | cytosol | 1.2.1.3 | WP_002383875.1 or WP_002357511.1 | -
NFASPAH: N-Formyl-L-aspartate amidohydrolase | Water + N-Formyl-L-aspartate <-> L-aspartate + Formate | cytosol | - | HMPREF1342_RS16970 | -